Cardiolipin Biosynthesis CL(18:2(9Z,12Z)/22:5(7Z,10Z,13Z,16Z,19Z)/22:5(7Z,10Z,13Z,16Z,19Z)/18:1(11Z)) (SMP0029528, PW030405)

Organism: Homo sapiens
Category: Metabolic

Reactions
1. NADH + Dihydroxyacetone phosphate + Hydrogen Ion => NAD + Glycerol 3-phosphate; enzyme: Glycerol-3-phosphate dehydrogenase [NAD(+)], cytoplasmic (GPD1)
2. Linoleoyl-CoA + Glycerol 3-phosphate => Coenzyme A + LPA(18:2(9Z,12Z)/0:0); enzyme: Glycerol-3-phosphate acyltransferase 1, mitochondrial (GPAM)
3. Clupanodonoyl-CoA + LPA(18:2(9Z,12Z)/0:0) => Coenzyme A + PA(18:2(9Z,12Z)/22:5(7Z,10Z,13Z,16Z,19Z)); enzyme: 1-acyl-sn-glycerol-3-phosphate acyltransferase epsilon (AGPAT5)
4. PA(18:2(9Z,12Z)/22:5(7Z,10Z,13Z,16Z,19Z)) + Cytidine triphosphate => CDP-DG(18:2(9Z,12Z)/22:5(7Z,10Z,13Z,16Z,19Z)) + Pyrophosphate; enzyme: Phosphatidate cytidylyltransferase 2 (CDS2); EC 2.7.7.41
5. CDP-DG(18:2(9Z,12Z)/22:5(7Z,10Z,13Z,16Z,19Z)) + Glycerol 3-phosphate => Cytidine monophosphate + PGP(18:2(9Z,12Z)/22:5(7Z,10Z,13Z,16Z,19Z)); enzyme: CDP-diacylglycerol--glycerol-3-phosphate 3-phosphatidyltransferase, mitochondrial (PGS1); EC 2.7.8.5
6. Water + PGP(18:2(9Z,12Z)/22:5(7Z,10Z,13Z,16Z,19Z)) => PG(18:2(9Z,12Z)/22:5(7Z,10Z,13Z,16Z,19Z)) + Phosphate; enzyme: Phosphatidylglycerophosphatase and protein-tyrosine phosphatase 1 (PTPMT1)
7. CDP-DG(22:5(7Z,10Z,13Z,16Z,19Z)/18:1(11Z)) + PG(18:2(9Z,12Z)/22:5(7Z,10Z,13Z,16Z,19Z)) => Cytidine monophosphate + CL(18:2(9Z,12Z)/22:5(7Z,10Z,13Z,16Z,19Z)/22:5(7Z,10Z,13Z,16Z,19Z)/18:1(11Z)); enzyme: Cardiolipin synthase (CRLS1)

Linked pathways
Glycolysis via Dihydroxyacetone phosphate

Proteins
Phosphatidate cytidylyltransferase 2 (CDS2, O95674); Cardiolipin synthase (CRLS1, Q9UJA2); CDP-diacylglycerol--glycerol-3-phosphate 3-phosphatidyltransferase, mitochondrial (PGS1, Q32NB8); Glycerol-3-phosphate acyltransferase 1, mitochondrial (GPAM, Q9HCL2); Glycerol-3-phosphate dehydrogenase [NAD(+)], cytoplasmic (GPD1, P21695); Phosphatidylglycerophosphatase and protein-tyrosine phosphatase 1 (PTPMT1, Q8WUK0); 1-acyl-sn-glycerol-3-phosphate acyltransferase epsilon (AGPAT5, Q9NUQ2)

Metabolites
CDP-DG(18:2(9Z,12Z)/22:5(7Z,10Z,13Z,16Z,19Z)); CDP-DG(22:5(7Z,10Z,13Z,16Z,19Z)/18:1(11Z)); CL(18:2(9Z,12Z)/22:5(7Z,10Z,13Z,16Z,19Z)/22:5(7Z,10Z,13Z,16Z,19Z)/18:1(11Z)); Clupanodonoyl-CoA; Coenzyme A; Cytidine monophosphate; Cytidine triphosphate; Dihydroxyacetone phosphate; Glycerol 3-phosphate; Hydrogen Ion; LPA(18:2(9Z,12Z)/0:0); Linoleoyl-CoA; NAD; NADH; PA(18:2(9Z,12Z)/22:5(7Z,10Z,13Z,16Z,19Z)); PG(18:2(9Z,12Z)/22:5(7Z,10Z,13Z,16Z,19Z)); PGP(18:2(9Z,12Z)/22:5(7Z,10Z,13Z,16Z,19Z)); Phosphate; Pyrophosphate; Water

Description
Cardiolipin (CL) is an important component of the inner mitochondrial membrane where it constitutes about 20% of the total lipid composition. It is essential for the optimal function of numerous enzymes that are involved in mitochondrial energy metabolism. (Wikipedia) Cardiolipin biosynthesis occurs mainly in the mitochondria, but there also exists an alternative synthesis route for CDP-diacylglycerol that takes place in the endoplasmic reticulum. This second route may supplement this pathway. All membrane-localized enzymes are coloured dark green in the image. First, dihydroxyacetone phosphate (or glycerone phosphate) from glycolysis is used by the cytosolic enzyme glycerol-3-phosphate dehydrogenase [NAD(+)] to synthesize sn-glycerol 3-phosphate. Second, the mitochondrial outer membrane enzyme glycerol-3-phosphate acyltransferase esterifies an acyl-group to the sn-1 position of sn-glycerol 3-phosphate to form 1-acyl-sn-glycerol 3-phosphate (lysophosphatidic acid or LPA). Third, the enzyme 1-acyl-sn-glycerol-3-phosphate acyltransferase converts LPA into phosphatidic acid (PA or 1,2-diacyl-sn-glycerol 3-phosphate) by esterifying an acyl-group to the sn-2 position of the glycerol backbone. PA is then transferred to the inner mitochondrial membrane to continue cardiolipin synthesis. Fourth, magnesium-dependent phosphatidate cytidylyltransferase catalyzes the conversion of PA into CDP-diacylglycerol. Fifth, CDP-diacylglycerol--glycerol-3-phosphate 3-phosphatidyltransferase synthesizes phosphatidylglycerophosphate (PGP). Sixth, phosphatidylglycerophosphatase and protein-tyrosine phosphatase dephosphorylates PGP to form phosphatidylglycerol (PG). Last, cardiolipin synthase catalyzes the synthesis of cardiolipin by transferring a phosphatidyl group from a second CDP-diacylglycerol to PG. It requires a divalent metal cation cofactor.

References
PMID 16678169, PMID 21173190, PMID 22409430, PMID 18238778, PMID 16460752, PMID 24549054, PMID 7772607, PMID 14702039, PMID 17974005